EMBL GEMs Megasphaera massiliensis NP3: Threonine and Lysine Metabolism
Organism: Megasphaera massiliensis NP3
13 reactions and 14 genes.
The model file names no subsystems; reactions are grouped by the subsystem or pathway that their identifiers have in BiGG, VMH, KEGG or MetaCyc, so a group may be only a fragment of its pathway.

1. Aspartate kinase (ASPK), EC 2.7.2.4
   L-Aspartate + ATP <-> 4-Phospho-L-aspartate + ADP  (cytosol)
   Genes: UCI88_RS05680 [WP_044503493_1]

2. Aspartate-semialdehyde dehydrogenase (ASAD), EC 1.2.1.11
   L-Aspartate 4-semialdehyde + NADP+ + Phosphate <-> 4-Phospho-L-aspartate + H+ + NADPH  (cytosol)
   Genes: UCI88_RS02480 [WP_044504419_1]

3. Homoserine dehydrogenase (NADPH) (HSDy), EC 1.1.1.3
   L-Homoserine + NADP+ <-> L-Aspartate 4-semialdehyde + H+ + NADPH  (cytosol)
   Genes: WP_044503233.1

4. Dihydrodipicolinate synthase (DHDPS)
   L-Aspartate 4-semialdehyde + Pyruvate -> 2,3-Dihydrodipicolinate + H+ + 2 H2O  (cytosol)
   Genes: WP_044504417.1 or WP_044505264.1

5. Dihydrodipicolinate reductase (NADPH) (DHDPRy), EC 1.3.1.26
   2,3-Dihydrodipicolinate + H+ + NADPH -> NADP+ + 2,3,4,5-Tetrahydrodipicolinate  (cytosol)
   Genes: dapB [WP_044504420_1]

6. Tetrahydrodipicolinate succinylase (THDPS), EC 2.3.1.117
   H2O + Succinyl-CoA + 2,3,4,5-Tetrahydrodipicolinate -> CoA + N-Succinyl-2-L-amino-6-oxoheptanedioate  (cytosol)

7. Succinyldiaminopimelate transaminase (SDPTA), EC 2.6.1.17
   2-Oxoglutarate + N-Succinyl-LL-2,6-diaminoheptanedioate <-> L-Glutamate + N-Succinyl-2-L-amino-6-oxoheptanedioate  (cytosol)
   Genes: WP_044505133.1 or WP_081651689.1

8. Homoserine kinase (HSK), EC 2.7.1.39
   ATP + L-Homoserine -> ADP + H+ + O-Phospho-L-homoserine  (cytosol)
   Genes: thrB [WP_044503232_1]

9. Threonine synthase (THRS), EC 4.2.3.1
   H2O + O-Phospho-L-homoserine -> Phosphate + L-Threonine  (cytosol)
   Genes: WP_044503890.1

10. Succinyl-diaminopimelate desuccinylase (SDPDS), EC 3.5.1.18
   H2O + N-Succinyl-LL-2,6-diaminoheptanedioate -> LL-2,6-Diaminoheptanedioate + Succinate  (cytosol)
   Genes: WP_044502970.1

11. Diaminopimelate epimerase (DAPE), EC 5.1.1.7
   LL-2,6-Diaminoheptanedioate <-> Meso-2,6-Diaminoheptanedioate  (cytosol)
   Genes: dapF [WP_044503433_1]

12. Diaminopimelate decarboxylase (DAPDC), EC 4.1.1.20
   Meso-2,6-Diaminoheptanedioate + H+ -> CO2 + L-Lysine  (cytosol)
   Genes: UCI88_RS01985 [WP_071822362_1]

13. Lysine decarboxylase (LYSDC), EC 4.1.1.18
   H+ + L-Lysine -> 1,5-Diaminopentane + CO2  (cytosol)
   Genes: UCI88_RS04840 [WP_044505245_1]

Genes: UCI88_RS02480, UCI88_RS05680, UCI88_RS01985, dapF, dapB, WP_044504417.1, WP_044505264.1, WP_044503233.1, thrB, UCI88_RS04840, WP_044502970.1, WP_044505133.1, WP_081651689.1, WP_044503890.1